One subsystem of AGORA2 Staphylococcus aureus M0210, a genome-scale metabolic model of Staphylococcus aureus M0210, version 2.01: 18 reactions and 3 genes.

1. Hydrolysis of L-alanyl-L-aspartate, EC 3.4.11.23
   L-alanyl-L-aspartate + Water <=> L-alanine + L-aspartate  (cytosol)
   Genes: B954_RS08290 or B954_RS16320 or B954_RS06100

2. Hydrolysis of L-alanyl-L-glutamine, EC 3.4.11.23
   L-alanyl-L-glutamine + Water <=> L-alanine + L-glutamine  (cytosol)
   Genes: B954_RS08290 or B954_RS16320 or B954_RS06100

3. Hydrolysis of L-alanyl-L-glutamate, EC 3.4.11.23
   L-alanyl-L-glutamate + Water <=> L-alanine + L-glutamate  (cytosol)
   Genes: B954_RS08290 or B954_RS16320 or B954_RS06100

4. Hydrolysis of L-alanylglycine, EC 3.4.11.23
   L-alanylglycine + Water <=> L-alanine + Glycine  (cytosol)
   Genes: B954_RS08290 or B954_RS16320 or B954_RS06100

5. Hydrolysis of L-alanyl-L-histidine, EC 3.4.11.23
   L-alanyl-L-histidine + Water <=> L-alanine + L-histidine  (cytosol)
   Genes: B954_RS08290 or B954_RS16320 or B954_RS06100

6. Hydrolysis of L-alanyl-L-leucine, EC 3.4.11.23
   L-alanyl-L-leucine + Water <=> L-alanine + L-leucine  (cytosol)
   Genes: B954_RS08290 or B954_RS16320 or B954_RS06100

7. Hydrolysis of L-alanyl-L-threonine, EC 3.4.11.23
   L-alanyl-L-threonine + Water <=> L-alanine + L-threonine  (cytosol)
   Genes: B954_RS08290 or B954_RS16320 or B954_RS06100

8. Hydrolysis of L-methionyl-L-alanine, EC 3.4.11.23
   Water + L-methionyl-L-alanine <=> L-alanine + L-methionine  (cytosol)
   Genes: B954_RS08290 or B954_RS16320 or B954_RS06100

9. Hydrolysis of Glycyl-L-methionine, EC 3.4.11.23
   Glycyl-L-methionine + Water <=> Glycine + L-methionine  (cytosol)
   Genes: B954_RS08290 or B954_RS16320 or B954_RS06100

10. Hydrolysis of Glycyl-L-asparagine, EC 3.4.11.23
   Glycyl-L-asparagine + Water <=> L-asparagine + Glycine  (cytosol)
   Genes: B954_RS08290 or B954_RS16320 or B954_RS06100

11. Hydrolysis of Glycyl-L-aspartate, EC 3.4.11.23
   Glycyl-L-aspartate + Water <=> L-aspartate + Glycine  (cytosol)
   Genes: B954_RS08290 or B954_RS16320 or B954_RS06100

12. Hydrolysis of Glycyl-L-glutamine, EC 3.4.11.23
   Glycyl-L-glutamine + Water <=> L-glutamine + Glycine  (cytosol)
   Genes: B954_RS08290 or B954_RS16320 or B954_RS06100

13. Hydrolysis of Glycyl-L-glutamate, EC 3.4.11.23
   Glycyl-L-glutamate + Water <=> L-glutamate + Glycine  (cytosol)
   Genes: B954_RS08290 or B954_RS16320 or B954_RS06100

14. Hydrolysis of Glycylleucine, EC 3.4.11.2
   Glycylleucine + Water <=> Glycine + L-leucine  (cytosol)
   Genes: B954_RS08290 or B954_RS16320 or B954_RS06100

15. Hydrolysis of Glycylphenylalanine, EC 3.4.11.2
   Glycylphenylalanine + Water <=> Glycine + L-phenylalanine  (cytosol)
   Genes: B954_RS08290 or B954_RS16320 or B954_RS06100

16. Hydrolysis of Prolylglycine, EC 3.4.13.18
   Glycylproline + Water <=> Glycine + L-proline  (cytosol)
   Genes: B954_RS08290 or B954_RS16320 or B954_RS06100

17. Hydrolysis of Glycyl-L-tyrosine, EC 3.4.11.23
   Glycyl-L-tyrosine + Water <=> Glycine + L-tyrosine  (cytosol)
   Genes: B954_RS08290 or B954_RS16320 or B954_RS06100

18. Gly-Cys aminopeptidase
   Gly-Cys + Water => L-cysteine + Glycine  (cytosol)
   Genes: B954_RS08290 or B954_RS16320 or B954_RS06100

Subsystem: Peptide metabolism